AGORA 1.03 Bacteroides sp. 2_1_22: Alanine and aspartate metabolism
Organism: Bacteroides sp. 2_1_22
10 reactions and 21 genes.

1. Alanine dehydrogenase (EC 1.4.1.1)
   L-alanine + Water + Nicotinamide adenine dinucleotide ⇌ proton + Nicotinamide adenine dinucleotide - reduced + Ammonium + pyruvate  (cytosol)
   Genes: 469588.3.peg.4017

2. Alanine Racemase, EC 5.1.1.1
   L-alanine ⇌ D-alanine  (cytosol)
   Genes: 469588.3.peg.3285

3. D-alanine--D-alanine ligase (EC 6.3.2.4)
   2 D-alanine + ATP → ADP + D-Alanyl-D-alanine + proton + hydrogenphosphate  (cytosol)
   Genes: 469588.3.peg.1087

4. Argininosuccinate Lyase, EC 4.3.2.1
   N(omega)-(L-Arginino)succinate ⇌ L-argininium(1+) + Fumarate  (cytosol)
   Genes: 469588.3.peg.1067 or 469588.3.peg.3087

5. argininosuccinate synthase, reversible
   L-aspartate(1-) + ATP + L-citrulline ⇌ AMP + N(omega)-(L-Arginino)succinate + proton + Diphosphate  (cytosol)
   Genes: 469588.3.peg.1028

6. Asparagine Synthase (Glutamine-Hydrolysing), EC 6.3.5.4
   L-aspartate(1-) + ATP + L-glutamine + Water → AMP + L-asparagine + L-glutamate(1-) + proton + Diphosphate  (cytosol)
   Genes: 469588.3.peg.1827

7. L-Asparagine Amidohydrolase / Cyanoamino Acid Metabolism / Nitrogen Metabolism Ec:3.5.1.1 Ec:3.5.1.38
   L-asparagine + Water → L-aspartate(1-) + Ammonium  (cytosol)
   Genes: 469588.3.peg.1210 or 469588.3.peg.1802 or 469588.3.peg.878

8. asparagine synthetase, EC 6.3.1.1, 6.3.5.4
   L-aspartate(1-) + ATP + Ammonium → AMP + L-asparagine + proton + Diphosphate  (cytosol)
   Genes: 469588.3.peg.1459

9. L-aspartase, EC 4.3.1.1
   L-aspartate(1-) → Fumarate + Ammonium  (cytosol)
   Genes: 469588.3.peg.1211 or 469588.3.peg.3811 or 469588.3.peg.4146 or 469588.3.peg.881

10. Aspartate Transaminase, EC 2.6.1.1
   2-Oxoglutarate + L-aspartate(1-) ⇌ L-glutamate(1-) + Oxaloacetate  (cytosol)
   Genes: 469588.3.peg.1080 or 469588.3.peg.1236 or 469588.3.peg.3003 or 469588.3.peg.3148 or 469588.3.peg.3935 or 469588.3.peg.4658